One subsystem of Rectum.out.p_ctg.gfa.seq.fa.len.circular.fa.058 (ParkinsonLab/ChickenGIT_modeling), a genome-scale metabolic model of an organism or community that the file does not name: 3 reactions and 2 genes.

1. orotidine-5'-phosphate carboxy-lyase (UMP-forming), EC 4.1.1.23
   H+ + Orotidylic acid => UMP + CO2  (cytosol)
   Genes: Rectum_out_p_ctg_gfa_seq_fa_len_circular_654587_655492

2. (S)-Dihydroorotate amidohydrolase, EC 3.5.2.3
   H2O + S-Dihydroorotate <=> H+ + N-Carbamoyl-L-aspartate  (cytosol)
   Genes: Rectum_out_p_ctg_gfa_seq_fa_len_circular_653239_654504

3. (S)-dihydroorotate:quinone oxidoreductase, EC 1.3.98.1, 1.3.3.1
   S-Dihydroorotate + Ubiquinone-8 => Orotate + Ubiquinol-8  (cytosol)

Genes: Rectum_out_p_ctg_gfa_seq_fa_len_circular_654587_655492, Rectum_out_p_ctg_gfa_seq_fa_len_circular_653239_654504

Subsystem: UMP biosynthesis I